ubiquinol-9 biosynthesis (prokaryotic) in Manihot esculenta
Subsystem of Manihot_esculenta_SEED_model (dengxiao01/model_contorl), a genome-scale metabolic model of Manihot esculenta. It holds 4 reactions and 2 genes.
The model file names no subsystems; reactions are grouped by the subsystem or pathway that their identifiers have in BiGG, VMH, KEGG or MetaCyc, so a group may be only a fragment of its pathway.

reaction | equation | compartment | EC | gene rule | PMID
RXN-9241 | O2 + 2 H+ + 2-methoxy-6-(all-trans-nonaprenyl)phenol => H2O + 2-methoxy-6-all trans-nonaprenyl-1,4-benzoquinol | mitochondria_0 | 1.14.3.- | unknown gene | -
RXN-9242 | S-Adenosyl-L-methionine + 2-methoxy-6-all trans-nonaprenyl-1,4-benzoquinol => S-Adenosyl-homocysteine + H+ + 2-methoxy-3-methyl-6-all-trans-nonaprenyl-1,4-benzoquinol | mitochondria_0 | 2.1.1.201 | cassava4.1_013136m | -
3 Demethylubiquinone 9 3 O methyltransferase m0 | S-Adenosyl-L-methionine + 3-demethylubiquinol-9 <=> S-Adenosyl-homocysteine + H+ + 2,3-dimethoxy-5-methyl-6-[(2E,6E,10E,14E,18E,22E,26E,30E)-3,7,11,15,19,23,27,31,35-nonamethylhexatriaconta-2,6,10,14,18,22,26,30,34-nonaen-1-yl]benzene-1,4-diol | mitochondria_0 | 2.1.1.64 | cassava4.1_012472m | -
RXN-9243 | NADH + O2 + H+ + 2-methoxy-3-methyl-6-all-trans-nonaprenyl-1,4-benzoquinol <=> H2O + NAD + 3-demethylubiquinol-9 | mitochondria_0 | 1.14.-.- | unknown gene | -